Glutamate metabolism in Alistipes shahii WAL 8301
Subsystem of AGORA2 Alistipes shahii WAL 8301, a genome-scale metabolic model of Alistipes shahii WAL 8301, version 2.01. It holds 5 reactions and 5 genes.

1. glutamate racemase, EC 5.1.1.3
   D-Glutamate <-> L-glutamate  (cytosol)
   Genes: 717959.3.1042.peg

2. Glutamine Synthetase, EC 6.3.1.2
   ATP + L-glutamate + Ammonium -> ADP + L-glutamine + H+ + phosphate  (cytosol)
   Genes: 717959.3.1501_19.peg

3. glutaminase, EC 1.4.1.13, 1.4.7.1, 3.5.1.2, 3.5.1.38, 4.3.3.6, 6.3.4.2, 6.3.5.2, 6.3.5.4, 6.3.5.5
   L-glutamine + H2O -> L-glutamate + Ammonium  (cytosol)
   Genes: 717959.3.1658.peg

4. Glutamate Decarboxylase, EC 4.1.1.15
   L-glutamate + H+ -> 4-Aminobutanoate + CO2  (cytosol)
   Genes: g.3099.peg.711

5. L-Glutamate:NADP+ oxidoreductase (transaminating), EC 1.4.1.13
   2 L-glutamate + NADP+ <-> 2-Oxoglutarate + L-glutamine + H+ + NADPH  (cytosol)
   Genes: unknown gene and g.3099.peg.3189